Biosynthesis of secondary metabolites - Erwinia sp. E602 (part 1 of 3)
KEGG pathway erwe01110
Organism: Erwinia sp. E602 (Prokaryotes > Bacteria > Enterobacteria > Erwinia)
Derived from the reference map by orthology, which does not show that the pathway is active here.
Class: Pathway map

[Heme biosynthesis, plants and bacteria, glutamate => heme (module M00121, complete in this genome)]
1. L-Glutamate <=> L-Glutamyl-tRNA(Glu). tRNA(Glu) + L-Glutamate + ATP <=> L-Glutamyl-tRNA(Glu) + Diphosphate + AMP (R05578, EC 6.1.1.17). Catalysed by glutamyl-tRNA synthetase: gltX (GKQ23_07605).
2. L-Glutamyl-tRNA(Glu) <=> (S)-4-Amino-5-oxopentanoate. L-Glutamyl-tRNA(Glu) + NADPH + H+ <=> (S)-4-Amino-5-oxopentanoate + tRNA(Glu) + NADP+ (R04109, EC 1.2.1.70). Catalysed by glutamyl-tRNA reductase: hemA (GKQ23_10400).
3. (S)-4-Amino-5-oxopentanoate <=> 5-Aminolevulinate. 5-Aminolevulinate <=> (S)-4-Amino-5-oxopentanoate (R02272, EC 5.4.3.8). Catalysed by glutamate-1-semialdehyde 2,1-aminomutase: hemL (GKQ23_19535).
4. 5-Aminolevulinate <=> Porphobilinogen. 2 5-Aminolevulinate <=> Porphobilinogen + 2 H2O (R00036, EC 4.2.1.24). Catalysed by porphobilinogen synthase: hemB (GKQ23_14435).
5. Porphobilinogen <=> Hydroxymethylbilane. 4 Porphobilinogen + H2O <=> Hydroxymethylbilane + 4 Ammonia (R00084, EC 2.5.1.61). Catalysed by hydroxymethylbilane synthase: hemC (GKQ23_22465).
6. Hydroxymethylbilane <=> Uroporphyrinogen III. Hydroxymethylbilane <=> Uroporphyrinogen III + H2O (R03165, EC 4.2.1.75). Catalysed by uroporphyrinogen-III synthase: hemD (GKQ23_22470).
7. Uroporphyrinogen III <=> Coproporphyrinogen III. Uroporphyrinogen III <=> Coproporphyrinogen III + 4 CO2 (R03197, EC 4.1.1.37). Catalysed by uroporphyrinogen decarboxylase: hemE (GKQ23_22120).
8. Coproporphyrinogen III <=> Protoporphyrinogen IX. Coproporphyrinogen III + Oxygen <=> Protoporphyrinogen IX + 2 CO2 + 2 H2O (R03220, EC 1.3.3.3). Catalysed by coproporphyrinogen III oxidase: hemF (GKQ23_07395). Alternatively: Coproporphyrinogen III + 2 S-Adenosyl-L-methionine <=> Protoporphyrinogen IX + 2 CO2 + 2 L-Methionine + 2 5'-Deoxyadenosine (R06895, EC 1.3.98.3). Catalysed by oxygen-independent coproporphyrinogen III oxidase: hemN (GKQ23_23300).
9. Protoporphyrinogen IX <=> Protoporphyrin. Protoporphyrinogen IX + 3 Quinone <=> Protoporphyrin + 3 Hydroquinone (R09489, EC 1.3.5.3). Catalysed by menaquinone-dependent protoporphyrinogen oxidase: hemG (GKQ23_22275).
10. Protoporphyrin <=> Heme. Protoporphyrin + Fe2+ <=> Heme + 2 H+ (R00310, EC 4.98.1.1). Catalysed by protoporphyrin/coproporphyrin ferrochelatase: GKQ23_18375.

[Valine/isoleucine biosynthesis, pyruvate => valine / 2-oxobutanoate => isoleucine (module M00019, complete in this genome)]
1. Pyruvate <=> (S)-2-Acetolactate. (S)-2-Acetolactate + CO2 <=> 2 Pyruvate (R00226, EC 2.2.1.6). Catalysed by acetolactate synthase I/II/III large subunit: GKQ23_05225, ilvI (GKQ23_20050), GKQ23_22635; acetolactate synthase I/III small subunit: ilvN (GKQ23_20045); acetolactate synthase II small subunit: ilvM (GKQ23_22630).
2. (S)-2-Acetolactate <=> 3-Hydroxy-3-methyl-2-oxobutanoic acid (R05071, EC 1.1.1.86). Catalysed by ketol-acid reductoisomerase: ilvC (GKQ23_22605).
3. 3-Hydroxy-3-methyl-2-oxobutanoic acid <=> (R)-2,3-Dihydroxy-3-methylbutanoate. (R)-2,3-Dihydroxy-3-methylbutanoate + NADP+ <=> 3-Hydroxy-3-methyl-2-oxobutanoic acid + NADPH + H+ (R04440, EC 1.1.1.86). Catalysed by ketol-acid reductoisomerase: ilvC.
Alternative to steps 2-3: (S)-2-Acetolactate => (R)-2,3-Dihydroxy-3-methylbutanoate. (R)-2,3-Dihydroxy-3-methylbutanoate + NADP+ <=> (S)-2-Acetolactate + NADPH + H+ (R04439, EC 1.1.1.86). Catalysed by ketol-acid reductoisomerase: ilvC.
4. (R)-2,3-Dihydroxy-3-methylbutanoate <=> 3-Methyl-2-oxobutanoic acid. (R)-2,3-Dihydroxy-3-methylbutanoate <=> 3-Methyl-2-oxobutanoic acid + H2O (R04441, EC 4.2.1.9). Catalysed by dihydroxy-acid dehydratase: ilvD (GKQ23_22620).
5. 3-Methyl-2-oxobutanoic acid <=> L-Valine. L-Valine + 2-Oxoglutarate <=> 3-Methyl-2-oxobutanoic acid + L-Glutamate (R01214, EC 2.6.1.42). Catalysed by branched-chain amino acid aminotransferase: GKQ23_14905, GKQ23_22625.
6. New starting compound: 2-Oxobutanoate <=> (S)-2-Aceto-2-hydroxybutanoate. Pyruvate + 2-Oxobutanoate <=> (S)-2-Aceto-2-hydroxybutanoate + CO2 (R08648, EC 2.2.1.6). Catalysed by acetolactate synthase I/II/III large subunit: GKQ23_05225, ilvI, GKQ23_22635; acetolactate synthase I/III small subunit: ilvN; acetolactate synthase II small subunit: ilvM.
7. (S)-2-Aceto-2-hydroxybutanoate <=> (R)-3-Hydroxy-3-methyl-2-oxopentanoate (R05069, EC 1.1.1.86). Catalysed by ketol-acid reductoisomerase: ilvC.
8. (R)-3-Hydroxy-3-methyl-2-oxopentanoate <=> (R)-2,3-Dihydroxy-3-methylpentanoate. (R)-2,3-Dihydroxy-3-methylpentanoate + NADP+ <=> (R)-3-Hydroxy-3-methyl-2-oxopentanoate + NADPH + H+ (R05068, EC 1.1.1.86). Catalysed by ketol-acid reductoisomerase: ilvC.
9. (R)-2,3-Dihydroxy-3-methylpentanoate <=> (S)-3-Methyl-2-oxopentanoic acid. (R)-2,3-Dihydroxy-3-methylpentanoate <=> (S)-3-Methyl-2-oxopentanoic acid + H2O (R05070, EC 4.2.1.9). Catalysed by dihydroxy-acid dehydratase: ilvD.
10. (S)-3-Methyl-2-oxopentanoic acid <=> L-Isoleucine. L-Isoleucine + 2-Oxoglutarate <=> (S)-3-Methyl-2-oxopentanoic acid + L-Glutamate (R02199, EC 2.6.1.42). Catalysed by branched-chain amino acid aminotransferase: GKQ23_14905, GKQ23_22625.

[Histidine biosynthesis, PRPP => histidine (module M00026, complete in this genome)]
1. 5-Phospho-alpha-D-ribose 1-diphosphate <=> 1-(5-Phospho-D-ribosyl)-ATP. 1-(5-Phospho-D-ribosyl)-ATP + Diphosphate <=> ATP + 5-Phospho-alpha-D-ribose 1-diphosphate (R01071, EC 2.4.2.17). Catalysed by ATP phosphoribosyltransferase: hisG (GKQ23_09185).
2. 1-(5-Phospho-D-ribosyl)-ATP <=> Phosphoribosyl-AMP. 1-(5-Phospho-D-ribosyl)-ATP + H2O <=> Phosphoribosyl-AMP + Diphosphate (R04035, EC 3.6.1.31). Catalysed by phosphoribosyl-AMP cyclohydrolase / phosphoribosyl-ATP pyrophosphohydrolase: GKQ23_09150.
3. Phosphoribosyl-AMP <=> 5-(5-Phospho-D-ribosylaminoformimino)-1-(5-phosphoribosyl)-imidazole-4-carboxamide. Phosphoribosyl-AMP + H2O <=> 5-(5-Phospho-D-ribosylaminoformimino)-1-(5-phosphoribosyl)-imidazole-4-carboxamide (R04037, EC 3.5.4.19). Catalysed by phosphoribosyl-AMP cyclohydrolase / phosphoribosyl-ATP pyrophosphohydrolase: GKQ23_09150.
4. 5-(5-Phospho-D-ribosylaminoformimino)-1-(5-phosphoribosyl)-imidazole-4-carboxamide <=> N-(5'-Phospho-D-1'-ribulosylformimino)-5-amino-1-(5''-phospho-D-ribosyl)-4-imidazolecarboxamide (R04640, EC 5.3.1.16). Catalysed by phosphoribosylformimino-5-aminoimidazole carboxamide ribotide isomerase: hisA (GKQ23_09160).
5. N-(5'-Phospho-D-1'-ribulosylformimino)-5-amino-1-(5''-phospho-D-ribosyl)-4-imidazolecarboxamide <=> D-erythro-1-(Imidazol-4-yl)glycerol 3-phosphate. N-(5'-Phospho-D-1'-ribulosylformimino)-5-amino-1-(5''-phospho-D-ribosyl)-4-imidazolecarboxamide + L-Glutamine <=> D-erythro-1-(Imidazol-4-yl)glycerol 3-phosphate + 1-(5'-Phosphoribosyl)-5-amino-4-imidazolecarboxamide + L-Glutamate (R04558, EC 4.3.2.10). Catalysed by imidazole glycerol-phosphate synthase subunit HisF: hisF (GKQ23_09155); imidazole glycerol-phosphate synthase subunit HisH: hisH (GKQ23_09165).
6. D-erythro-1-(Imidazol-4-yl)glycerol 3-phosphate <=> 3-(Imidazol-4-yl)-2-oxopropyl phosphate. D-erythro-1-(Imidazol-4-yl)glycerol 3-phosphate <=> 3-(Imidazol-4-yl)-2-oxopropyl phosphate + H2O (R03457, EC 4.2.1.19). Catalysed by imidazoleglycerol-phosphate dehydratase / histidinol-phosphatase: hisB (GKQ23_09170).
7. 3-(Imidazol-4-yl)-2-oxopropyl phosphate <=> L-Histidinol phosphate. L-Histidinol phosphate + 2-Oxoglutarate <=> 3-(Imidazol-4-yl)-2-oxopropyl phosphate + L-Glutamate (R03243, EC 2.6.1.9). Catalysed by histidinol-phosphate aminotransferase: hisC (GKQ23_09175).
8. L-Histidinol phosphate <=> L-Histidinol. L-Histidinol phosphate + H2O <=> L-Histidinol + Orthophosphate (R03013, EC 3.1.3.15). Catalysed by imidazoleglycerol-phosphate dehydratase / histidinol-phosphatase: hisB.
9. L-Histidinol <=> L-Histidinal. L-Histidinol + NAD+ <=> L-Histidinal + NADH + H+ (R03012, EC 1.1.1.23). Catalysed by histidinol dehydrogenase: hisD (GKQ23_09180).
10. L-Histidinal <=> L-Histidine. L-Histidinal + H2O + NAD+ <=> L-Histidine + NADH + H+ (R01163, EC 1.1.1.23). Catalysed by histidinol dehydrogenase: hisD.

[Riboflavin biosynthesis, plants and bacteria, GTP => riboflavin/FMN/FAD (module M00125, complete in this genome)]
1. GTP <=> 2,5-Diamino-6-(5-phospho-D-ribosylamino)pyrimidin-4(3H)-one. GTP + 4 H2O <=> Formate + 2,5-Diamino-6-(5-phospho-D-ribosylamino)pyrimidin-4(3H)-one + 2 Orthophosphate (R00425, EC 3.5.4.25). Catalysed by GTP cyclohydrolase II: ribA (GKQ23_12790).
2. 2,5-Diamino-6-(5-phospho-D-ribosylamino)pyrimidin-4(3H)-one <=> 5-Amino-6-(5'-phosphoribosylamino)uracil. 2,5-Diamino-6-(5-phospho-D-ribosylamino)pyrimidin-4(3H)-one + H2O <=> 5-Amino-6-(5'-phosphoribosylamino)uracil + Ammonia (R03459, EC 3.5.4.26). Catalysed by diaminohydroxyphosphoribosylaminopyrimidine deaminase / 5-amino-6-(5-phosphoribosylamino)uracil reductase: ribD (GKQ23_18710).
3. 5-Amino-6-(5'-phosphoribosylamino)uracil <=> 5-Amino-6-(5'-phospho-D-ribitylamino)uracil. 5-Amino-6-(5'-phospho-D-ribitylamino)uracil + NADP+ <=> 5-Amino-6-(5'-phosphoribosylamino)uracil + NADPH + H+ (R03458, EC 1.1.1.193). Catalysed by diaminohydroxyphosphoribosylaminopyrimidine deaminase / 5-amino-6-(5-phosphoribosylamino)uracil reductase: ribD.
4. 5-Amino-6-(5'-phospho-D-ribitylamino)uracil <=> 5-Amino-6-(1-D-ribitylamino)uracil. 5-Amino-6-(5'-phospho-D-ribitylamino)uracil + H2O <=> 5-Amino-6-(1-D-ribitylamino)uracil + Orthophosphate (R07280, EC 3.1.3.104). Catalysed by FMN hydrolase / 5-amino-6-(5-phospho-D-ribitylamino)uracil phosphatase: yigB (GKQ23_22435).
5. New starting compound: D-Ribulose 5-phosphate <=> L-3,4-Dihydroxybutan-2-one 4-phosphate. D-Ribulose 5-phosphate <=> L-3,4-Dihydroxybutan-2-one 4-phosphate + Formate (R07281, EC 4.1.99.12). Catalysed by 3,4-dihydroxy 2-butanone 4-phosphate synthase: ribB (GKQ23_04320).
6. 5-Amino-6-(1-D-ribitylamino)uracil + L-3,4-Dihydroxybutan-2-one 4-phosphate <=> 6,7-Dimethyl-8-(D-ribityl)lumazine. 5-Amino-6-(1-D-ribitylamino)uracil + L-3,4-Dihydroxybutan-2-one 4-phosphate <=> 6,7-Dimethyl-8-(D-ribityl)lumazine + 2 H2O + Orthophosphate (R04457, EC 2.5.1.78). Catalysed by 6,7-dimethyl-8-ribityllumazine synthase: GKQ23_12115, ribE (GKQ23_18705).
7. 6,7-Dimethyl-8-(D-ribityl)lumazine <=> Riboflavin. 2 6,7-Dimethyl-8-(D-ribityl)lumazine <=> Riboflavin + 5-Amino-6-(1-D-ribitylamino)uracil (R00066, EC 2.5.1.9). Catalysed by riboflavin synthase: GKQ23_11250.
8. Riboflavin <=> FMN. ATP + Riboflavin <=> ADP + FMN (R00549, EC 2.7.1.26). Catalysed by riboflavin kinase / FMN adenylyltransferase: ribF (GKQ23_20210).
9. FMN <=> FAD. ATP + FMN <=> Diphosphate + FAD (R00161, EC 2.7.7.2). Catalysed by riboflavin kinase / FMN adenylyltransferase: ribF.

[Ubiquinone biosynthesis, prokaryotes, chorismate (+ polyprenyl-PP) => ubiquinol (module M00117, complete in this genome)]
1. Chorismate <=> 4-Hydroxybenzoate. 4-Hydroxybenzoate + Pyruvate <=> Chorismate (R01302, EC 4.1.3.40). Catalysed by chorismate lyase: ubiC (GKQ23_21965).
2. 4-Hydroxybenzoate + all-trans-Polyprenyl diphosphate <=> 4-Hydroxy-3-polyprenylbenzoate. all-trans-Polyprenyl diphosphate + 4-Hydroxybenzoate <=> 4-Hydroxy-3-polyprenylbenzoate + Diphosphate (R05000, EC 2.5.1.39). Catalysed by 4-hydroxybenzoate polyprenyltransferase: GKQ23_21960.
3. 4-Hydroxy-3-polyprenylbenzoate <=> 2-Polyprenylphenol. 2-Polyprenylphenol + CO2 <=> 4-Hydroxy-3-polyprenylbenzoate (R04985, EC 4.1.1.98). Catalysed by 4-hydroxy-3-polyprenylbenzoate decarboxylase: ubiD (GKQ23_22310); flavin prenyltransferase: GKQ23_08125.
4. 2-Polyprenylphenol <=> 2-Polyprenyl-6-hydroxyphenol. 2-Polyprenylphenol + NADPH + H+ + Oxygen <=> 2-Polyprenyl-6-hydroxyphenol + NADP+ + H2O (R08768, EC 1.14.13.240). Catalysed by 2-polyprenylphenol 6-hydroxylase: ubiI (GKQ23_05315).
5. 2-Polyprenyl-6-hydroxyphenol <=> 2-Polyprenyl-6-methoxyphenol. 2-Polyprenyl-6-hydroxyphenol + S-Adenosyl-L-methionine <=> 2-Polyprenyl-6-methoxyphenol + S-Adenosyl-L-homocysteine (R08769, EC 2.1.1.222). Catalysed by 2-polyprenyl-6-hydroxyphenyl methylase / 3-demethylubiquinone-9 3-methyltransferase: ubiG (GKQ23_08415).
6. 2-Polyprenyl-6-methoxyphenol <=> 2-Methoxy-6-all-trans-polyprenyl-1,4-benzoquinol. 2-Polyprenyl-6-methoxyphenol + Oxygen <=> 2-Methoxy-6-all-trans-polyprenyl-1,4-benzoquinol + H2O (R12658, EC 1.14.13.-). Catalysed by 2-octaprenyl-6-methoxyphenol hydroxylase: ubiH (GKQ23_05310).
7. 2-Methoxy-6-all-trans-polyprenyl-1,4-benzoquinol <=> 5-Methoxy-2-methyl-3-(all-trans-polyprenyl)benzene-1,4-diol. S-Adenosyl-L-methionine + 2-Methoxy-6-all-trans-polyprenyl-1,4-benzoquinol <=> S-Adenosyl-L-homocysteine + 5-Methoxy-2-methyl-3-(all-trans-polyprenyl)benzene-1,4-diol (R09737, EC 2.1.1.201). Catalysed by demethylmenaquinone methyltransferase / 2-methoxy-6-polyprenyl-1,4-benzoquinol methylase: ubiE (GKQ23_22350).
8. 5-Methoxy-2-methyl-3-(all-trans-polyprenyl)benzene-1,4-diol <=> 3-Demethylubiquinol. 5-Methoxy-2-methyl-3-(all-trans-polyprenyl)benzene-1,4-diol + Reduced acceptor + Oxygen <=> 3-Demethylubiquinol + Acceptor + H2O (R12067, EC 1.14.99.60). Catalysed by 3-demethoxyubiquinol 3-hydroxylase: ubiF (GKQ23_17515).
9. 3-Demethylubiquinol <=> Ubiquinol. S-Adenosyl-L-methionine + 3-Demethylubiquinol <=> S-Adenosyl-L-homocysteine + Ubiquinol (R12657, EC 2.1.1.64). Catalysed by 2-polyprenyl-6-hydroxyphenyl methylase / 3-demethylubiquinone-9 3-methyltransferase: ubiG.

[C5 isoprenoid biosynthesis, non-mevalonate pathway (module M00096, complete in this genome)]
1. D-Glyceraldehyde 3-phosphate + Pyruvate <=> 1-Deoxy-D-xylulose 5-phosphate. Pyruvate + D-Glyceraldehyde 3-phosphate <=> 1-Deoxy-D-xylulose 5-phosphate + CO2 (R05636, EC 2.2.1.7). Catalysed by 1-deoxy-D-xylulose-5-phosphate synthase: GKQ23_18680.
2. 1-Deoxy-D-xylulose 5-phosphate <=> 2-C-Methyl-D-erythritol 4-phosphate. 2-C-Methyl-D-erythritol 4-phosphate + NADP+ <=> 1-Deoxy-D-xylulose 5-phosphate + NADPH + H+ (R05688, EC 1.1.1.267). Catalysed by 1-deoxy-D-xylulose-5-phosphate reductoisomerase: ispC (GKQ23_19405).
3. 2-C-Methyl-D-erythritol 4-phosphate <=> 4-(Cytidine 5'-diphospho)-2-C-methyl-D-erythritol. 2-C-Methyl-D-erythritol 4-phosphate + CTP <=> 4-(Cytidine 5'-diphospho)-2-C-methyl-D-erythritol + Diphosphate (R05633, EC 2.7.7.60). Catalysed by 2-C-methyl-D-erythritol 4-phosphate cytidylyltransferase: ispD (GKQ23_05875).
4. 4-(Cytidine 5'-diphospho)-2-C-methyl-D-erythritol <=> 2-Phospho-4-(cytidine 5'-diphospho)-2-C-methyl-D-erythritol. 4-(Cytidine 5'-diphospho)-2-C-methyl-D-erythritol + ATP <=> 2-Phospho-4-(cytidine 5'-diphospho)-2-C-methyl-D-erythritol + ADP (R05634, EC 2.7.1.148). Catalysed by 4-diphosphocytidyl-2-C-methyl-D-erythritol kinase: ispE (GKQ23_10390).
5. 2-Phospho-4-(cytidine 5'-diphospho)-2-C-methyl-D-erythritol <=> 2-C-Methyl-D-erythritol 2,4-cyclodiphosphate. 2-Phospho-4-(cytidine 5'-diphospho)-2-C-methyl-D-erythritol <=> 2-C-Methyl-D-erythritol 2,4-cyclodiphosphate + CMP (R05637, EC 4.6.1.12). Catalysed by 2-C-methyl-D-erythritol 2,4-cyclodiphosphate synthase: ispF (GKQ23_05880).
6. 2-C-Methyl-D-erythritol 2,4-cyclodiphosphate <=> 1-Hydroxy-2-methyl-2-butenyl 4-diphosphate. 2-C-Methyl-D-erythritol 2,4-cyclodiphosphate + 2 Reduced ferredoxin <=> 1-Hydroxy-2-methyl-2-butenyl 4-diphosphate + H2O + 2 Oxidized ferredoxin (R08689, EC 1.17.7.1). Catalysed by (E)-4-hydroxy-3-methylbut-2-enyl-diphosphate synthase: ispG (GKQ23_07020). Alternatively: 1-Hydroxy-2-methyl-2-butenyl 4-diphosphate + H2O + Oxidized flavodoxin <=> 2-C-Methyl-D-erythritol 2,4-cyclodiphosphate + Reduced flavodoxin (R10859, EC 1.17.7.3). Catalysed by (E)-4-hydroxy-3-methylbut-2-enyl-diphosphate synthase: ispG.
7. 1-Hydroxy-2-methyl-2-butenyl 4-diphosphate <=> Isopentenyl diphosphate. 1-Hydroxy-2-methyl-2-butenyl 4-diphosphate + 2 Reduced ferredoxin + 2 H+ <=> Isopentenyl diphosphate + 2 Oxidized ferredoxin + H2O (R05884, EC 1.17.7.4). Catalysed by 4-hydroxy-3-methylbut-2-en-1-yl diphosphate reductase: ispH (GKQ23_20190).
8. Isopentenyl diphosphate <=> Dimethylallyl diphosphate (R01123, EC 5.3.3.2). Catalysed by isopentenyl-diphosphate Delta-isomerase: GKQ23_16795.

[Siroheme biosynthesis, glutamyl-tRNA => siroheme (module M00846, complete in this genome)]
1. L-Glutamyl-tRNA(Glu) <=> (S)-4-Amino-5-oxopentanoate. Reaction R04109 (hemA), as in step 2 of module M00121.
2. (S)-4-Amino-5-oxopentanoate <=> 5-Aminolevulinate. Reaction R02272 (hemL), as in step 3 of module M00121.
3. 5-Aminolevulinate <=> Porphobilinogen. Reaction R00036 (hemB), as in step 4 of module M00121.
4. Porphobilinogen <=> Hydroxymethylbilane. Reaction R00084 (hemC), as in step 5 of module M00121.
5. Hydroxymethylbilane <=> Uroporphyrinogen III. Reaction R03165 (hemD), as in step 6 of module M00121.
6. Uroporphyrinogen III <=> Precorrin 2. 2 S-Adenosyl-L-methionine + Uroporphyrinogen III <=> 2 S-Adenosyl-L-homocysteine + Precorrin 2 (R03194, EC 2.1.1.107). Catalysed by uroporphyrin-III C-methyltransferase / precorrin-2 dehydrogenase / sirohydrochlorin ferrochelatase: cobA (GKQ23_05845); uroporphyrin-III C-methyltransferase: cobA (GKQ23_10540); uroporphyrin-III C-methyltransferase: hemX (GKQ23_22475).
7. Precorrin 2 <=> Sirohydrochlorin. Precorrin 2 + NAD+ <=> Sirohydrochlorin + NADH + H+ (R03947, EC 1.3.1.76). Catalysed by uroporphyrin-III C-methyltransferase / precorrin-2 dehydrogenase / sirohydrochlorin ferrochelatase: cobA.
8. Sirohydrochlorin <=> Siroheme. Siroheme + 2 H+ <=> Fe2+ + Sirohydrochlorin (R02864, EC 4.99.1.4). Catalysed by uroporphyrin-III C-methyltransferase / precorrin-2 dehydrogenase / sirohydrochlorin ferrochelatase: cobA.

[Ubiquinone biosynthesis, O2-independent, prokaryotes, chorismate (+ polyprenyl-PP) => ubiquinol (module M00989, complete in this genome)]
1. Chorismate <=> 4-Hydroxybenzoate. Reaction R01302 (ubiC), as in step 1 of module M00117.
2. 4-Hydroxybenzoate + all-trans-Polyprenyl diphosphate <=> 4-Hydroxy-3-polyprenylbenzoate. Reaction R05000 (GKQ23_21960), as in step 2 of module M00117.
3. 4-Hydroxy-3-polyprenylbenzoate <=> 2-Polyprenylphenol. Reaction R04985 (ubiD, GKQ23_08125), as in step 3 of module M00117.
4. 2-Polyprenylphenol <=> 2-Polyprenyl-6-hydroxyphenol. 2-Polyprenylphenol + Prephenate + Acceptor <=> 2-Polyprenyl-6-hydroxyphenol + Phenylpyruvate + CO2 + Reduced acceptor (R13439, EC 1.97.1.15). Catalysed by 2-(all-trans-polyprenyl)phenol 6-hydroxylase (prephenate) UbiU: GKQ23_03925; 2-(all-trans-polyprenyl)phenol 6-hydroxylase (prephenate) UbiV: GKQ23_03920.
5. 2-Polyprenyl-6-hydroxyphenol <=> 2-Polyprenyl-6-methoxyphenol. Reaction R08769 (ubiG), as in step 5 of module M00117.
6. 2-Polyprenyl-6-methoxyphenol <=> 2-Methoxy-6-all-trans-polyprenyl-1,4-benzoquinol. 2-Polyprenyl-6-methoxyphenol + Prephenate + Acceptor <=> 2-Methoxy-6-all-trans-polyprenyl-1,4-benzoquinol + Phenylpyruvate + CO2 + Reduced acceptor (R13440, EC 1.97.1.15). Catalysed by 2-(all-trans-polyprenyl)phenol 6-hydroxylase (prephenate) UbiU: GKQ23_03925; 2-(all-trans-polyprenyl)phenol 6-hydroxylase (prephenate) UbiV: GKQ23_03920.
7. 2-Methoxy-6-all-trans-polyprenyl-1,4-benzoquinol <=> 5-Methoxy-2-methyl-3-(all-trans-polyprenyl)benzene-1,4-diol. Reaction R09737 (ubiE), as in step 7 of module M00117.
8. 5-Methoxy-2-methyl-3-(all-trans-polyprenyl)benzene-1,4-diol <=> 3-Demethylubiquinol. 5-Methoxy-2-methyl-3-(all-trans-polyprenyl)benzene-1,4-diol + Prephenate + Acceptor <=> 3-Demethylubiquinol + Phenylpyruvate + CO2 + Reduced acceptor (R13441, EC 1.97.1.15). Catalysed by 2-(all-trans-polyprenyl)phenol 6-hydroxylase (prephenate) UbiU: GKQ23_03925; 2-(all-trans-polyprenyl)phenol 6-hydroxylase (prephenate) UbiV: GKQ23_03920.
9. 3-Demethylubiquinol <=> Ubiquinol. Reaction R12657 (ubiG), as in step 9 of module M00117.

[Tryptophan biosynthesis, chorismate => tryptophan (module M00023, complete in this genome)]
1. Chorismate <=> Anthranilate. Chorismate + Ammonia <=> Anthranilate + Pyruvate + H2O (R00985, EC 4.1.3.27). Catalysed by anthranilate synthase component I: GKQ23_12860; anthranilate synthase component II: GKQ23_12865. Alternatively: Chorismate + L-Glutamine <=> Anthranilate + Pyruvate + L-Glutamate (R00986, EC 4.1.3.27). Catalysed by anthranilate synthase component I: GKQ23_12860; anthranilate synthase component II: GKQ23_12865.
2. Anthranilate <=> N-(5-Phospho-D-ribosyl)anthranilate. N-(5-Phospho-D-ribosyl)anthranilate + Diphosphate <=> Anthranilate + 5-Phospho-alpha-D-ribose 1-diphosphate (R01073, EC 2.4.2.18). Catalysed by anthranilate phosphoribosyltransferase: trpD (GKQ23_12870).
3. N-(5-Phospho-D-ribosyl)anthranilate <=> 1-(2-Carboxyphenylamino)-1-deoxy-D-ribulose 5-phosphate (R03509, EC 5.3.1.24). Catalysed by indole-3-glycerol phosphate synthase / phosphoribosylanthranilate isomerase: trpCF (GKQ23_12875).
4. 1-(2-Carboxyphenylamino)-1-deoxy-D-ribulose 5-phosphate <=> Indoleglycerol phosphate. 1-(2-Carboxyphenylamino)-1-deoxy-D-ribulose 5-phosphate <=> Indoleglycerol phosphate + CO2 + H2O (R03508, EC 4.1.1.48). Catalysed by indole-3-glycerol phosphate synthase / phosphoribosylanthranilate isomerase: trpCF.
5. Indoleglycerol phosphate <=> L-Tryptophan. L-Serine + Indoleglycerol phosphate <=> L-Tryptophan + D-Glyceraldehyde 3-phosphate + H2O (R02722, EC 4.2.1.20). Catalysed by tryptophan synthase alpha chain: trpA (GKQ23_12885); tryptophan synthase beta chain: trpB (GKQ23_12880).

[Glyoxylate cycle (module M00012, complete in this genome)]
1. Acetyl-CoA + Oxaloacetate <=> Citrate. Citrate + CoA <=> Acetyl-CoA + H2O + Oxaloacetate (R00351, EC 2.3.3.1). Catalysed by citrate synthase: GKQ23_17360.
2. Citrate <=> cis-Aconitate. Citrate <=> cis-Aconitate + H2O (R01325, EC 4.2.1.3). Catalysed by aconitate hydratase 2 / 2-methylisocitrate dehydratase: acnB (GKQ23_19685); aconitate hydratase A / 2-methylisocitrate dehydratase: acnA (GKQ23_12795).
3. cis-Aconitate <=> Isocitrate. Isocitrate <=> cis-Aconitate + H2O (R01900, EC 4.2.1.3). Catalysed by aconitate hydratase 2 / 2-methylisocitrate dehydratase: acnB; aconitate hydratase A / 2-methylisocitrate dehydratase: acnA.
4. Isocitrate <=> Glyoxylate. Isocitrate <=> Succinate + Glyoxylate (R00479, EC 4.1.3.1). Catalysed by isocitrate/methylisocitrate lyase: aceA (GKQ23_22045).
5. Acetyl-CoA + Glyoxylate <=> (S)-Malate. (S)-Malate + CoA <=> Acetyl-CoA + H2O + Glyoxylate (R00472, EC 2.3.3.9). Catalysed by malate synthase: aceB (GKQ23_22050).
6. (S)-Malate <=> Oxaloacetate. (S)-Malate + NAD+ <=> Oxaloacetate + NADH + H+ (R00342, EC 1.1.1.37). Catalysed by malate dehydrogenase: mdh (GKQ23_03595).

[Threonine biosynthesis, aspartate => homoserine => threonine (module M00018, complete in this genome)]
1. L-Aspartate <=> 4-Phospho-L-aspartate. ATP + L-Aspartate <=> ADP + 4-Phospho-L-aspartate (R00480, EC 2.7.2.4). Catalysed by aspartate kinase: lysC (GKQ23_22000); bifunctional aspartokinase / homoserine dehydrogenase 1: thrA (GKQ23_20285); bifunctional aspartokinase / homoserine dehydrogenase 2: GKQ23_22760.
2. 4-Phospho-L-aspartate <=> L-Aspartate 4-semialdehyde. L-Aspartate 4-semialdehyde + Orthophosphate + NADP+ <=> 4-Phospho-L-aspartate + NADPH + H+ (R02291, EC 1.2.1.11). Catalysed by aspartate-semialdehyde dehydrogenase: asd (GKQ23_02690).
3. L-Aspartate 4-semialdehyde <=> L-Homoserine. L-Homoserine + NAD+ <=> L-Aspartate 4-semialdehyde + NADH + H+ (R01773, EC 1.1.1.3). Catalysed by bifunctional aspartokinase / homoserine dehydrogenase 1: thrA; bifunctional aspartokinase / homoserine dehydrogenase 2: GKQ23_22760. Alternatively: L-Homoserine + NADP+ <=> L-Aspartate 4-semialdehyde + NADPH + H+ (R01775, EC 1.1.1.3). Catalysed by bifunctional aspartokinase / homoserine dehydrogenase 1: thrA; bifunctional aspartokinase / homoserine dehydrogenase 2: GKQ23_22760.
4. L-Homoserine <=> O-Phospho-L-homoserine. ATP + L-Homoserine <=> ADP + O-Phospho-L-homoserine (R01771, EC 2.7.1.39). Catalysed by homoserine kinase: thrB (GKQ23_20280).
5. O-Phospho-L-homoserine <=> L-Threonine. O-Phospho-L-homoserine + H2O <=> L-Threonine + Orthophosphate (R01466, EC 4.2.3.1). Catalysed by threonine synthase: thrC (GKQ23_20275).

[Trehalose biosynthesis, D-glucose-1P => trehalose (module M00565, complete in this genome)]
1. D-Glucose 1-phosphate <=> ADP-glucose. ATP + D-Glucose 1-phosphate <=> Diphosphate + ADP-glucose (R00948, EC 2.7.7.27). Catalysed by glucose-1-phosphate adenylyltransferase: glgC (GKQ23_02705).
2. ADP-glucose <=> Amylose. ADP-glucose + Amylose <=> ADP + Amylose (R02421, EC 2.4.1.21). Catalysed by starch synthase: glgA (GKQ23_02710).
3. Amylose <=> Starch (R02110, EC 2.4.1.18). Catalysed by 1,4-alpha-glucan branching enzyme: glgB (GKQ23_02695).
4. Starch <=> Maltodextrin. Starch + n H2O <=> (n+1) Maltodextrin (R11261, EC 3.2.1.68). Catalysed by isoamylase: glgX (GKQ23_08460).
5. Maltodextrin <=> 1-alpha-D-[(1->4)-alpha-D-Glucosyl](n-1)-alpha-D-glucopyranoside (R01824, EC 5.4.99.15). Catalysed by (1->4)-alpha-D-glucan 1-alpha-D-glucosylmutase: treY (GKQ23_08465).
6. 1-alpha-D-[(1->4)-alpha-D-Glucosyl](n-1)-alpha-D-glucopyranoside <=> alpha,alpha-Trehalose. 1-alpha-D-[(1->4)-alpha-D-Glucosyl](n-1)-alpha-D-glucopyranoside + H2O <=> alpha,alpha-Trehalose + Maltodextrin (R11256, EC 3.2.1.141). Catalysed by maltooligosyltrehalose trehalohydrolase: treZ (GKQ23_08470).

[Pantothenate biosynthesis, valine/L-aspartate => pantothenate (module M00119, complete in this genome)]
1. L-Valine <=> 3-Methyl-2-oxobutanoic acid. Reaction R01214 (GKQ23_14905, GKQ23_22625), as in step 5 of module M00019.
2. 3-Methyl-2-oxobutanoic acid <=> 2-Dehydropantoate. 5,10-Methylenetetrahydrofolate + 3-Methyl-2-oxobutanoic acid + H2O <=> Tetrahydrofolate + 2-Dehydropantoate (R01226, EC 2.1.2.11). Catalysed by 3-methyl-2-oxobutanoate hydroxymethyltransferase: panB (GKQ23_19610).
3. 2-Dehydropantoate <=> (R)-Pantoate. (R)-Pantoate + NADP+ <=> 2-Dehydropantoate + NADPH + H+ (R02472, EC 1.1.1.169). Catalysed by 2-dehydropantoate 2-reductase: GKQ23_17025, panE (GKQ23_18655).
4. New starting compound: L-Aspartate <=> beta-Alanine. L-Aspartate <=> beta-Alanine + CO2 (R00489, EC 4.1.1.11). Catalysed by aspartate 1-decarboxylase: panD (GKQ23_19620).
5. (R)-Pantoate + beta-Alanine <=> Pantothenate. ATP + (R)-Pantoate + beta-Alanine <=> AMP + Diphosphate + Pantothenate (R02473, EC 6.3.2.1). Catalysed by pantoate--beta-alanine ligase: panC (GKQ23_19615).

[Leucine biosynthesis, 2-oxoisovalerate => 2-oxoisocaproate (module M00432, complete in this genome)]
1. 3-Methyl-2-oxobutanoic acid + Acetyl-CoA <=> alpha-Isopropylmalate. alpha-Isopropylmalate + CoA <=> Acetyl-CoA + 3-Methyl-2-oxobutanoic acid + H2O (R01213, EC 2.3.3.13). Catalysed by 2-isopropylmalate synthase: GKQ23_17030, leuA (GKQ23_20060), leuA (GKQ23_21650).
2. alpha-Isopropylmalate <=> (2R,3S)-3-Isopropylmalate. alpha-Isopropylmalate <=> 2-Isopropylmaleate + H2O (R03968, EC 4.2.1.33). Catalysed by 3-isopropylmalate/(R)-2-methylmalate dehydratase large subunit: leuC (GKQ23_20070), GKQ23_21525; 3-isopropylmalate/(R)-2-methylmalate dehydratase small subunit: leuD (GKQ23_20075), GKQ23_21520. Then: (2R,3S)-3-Isopropylmalate <=> 2-Isopropylmaleate + H2O (R04001, EC 4.2.1.33). Catalysed by 3-isopropylmalate/(R)-2-methylmalate dehydratase large subunit: leuC, GKQ23_21525; 3-isopropylmalate/(R)-2-methylmalate dehydratase small subunit: leuD, GKQ23_21520.
3. (2R,3S)-3-Isopropylmalate => 4-Methyl-2-oxopentanoate. (2R,3S)-3-Isopropylmalate + NAD+ <=> (2S)-2-Isopropyl-3-oxosuccinate + NADH + H+ (R04426, EC 1.1.1.85). Catalysed by 3-isopropylmalate dehydrogenase: leuB (GKQ23_20065). Then: 4-Methyl-2-oxopentanoate + CO2 <=> (2S)-2-Isopropyl-3-oxosuccinate (R01652). Non-enzymatic.

[dTDP-L-Rha biosynthesis, Glc-1P => dTDP-L-Rha (module M00793, complete in this genome)]
1. D-Glucose 1-phosphate <=> dTDP-glucose. dTTP + D-Glucose 1-phosphate <=> Diphosphate + dTDP-glucose (R02328, EC 2.7.7.24). Catalysed by glucose-1-phosphate thymidylyltransferase: rfbA (GKQ23_09090).
2. dTDP-glucose <=> dTDP-4-oxo-6-deoxy-D-glucose. dTDP-glucose <=> dTDP-4-oxo-6-deoxy-D-glucose + H2O (R06513, EC 4.2.1.46). Catalysed by dTDP-glucose 4,6-dehydratase: rfbB (GKQ23_09080).
3. dTDP-4-oxo-6-deoxy-D-glucose <=> dTDP-4-dehydro-beta-L-rhamnose (R06514, EC 5.1.3.13). Catalysed by dTDP-4-dehydrorhamnose 3,5-epimerase: rfbC (GKQ23_09095).
4. dTDP-4-dehydro-beta-L-rhamnose <=> dTDP-L-rhamnose. dTDP-L-rhamnose + NADP+ <=> dTDP-4-dehydro-beta-L-rhamnose + NADPH + H+ (R02777, EC 1.1.1.133). Catalysed by dTDP-4-dehydrorhamnose reductase: rfbD (GKQ23_09085).
